Chloroalkane and chloroalkene degradation in Arcobacter butzleri (strain RM4018)
Subsystem of Path2Models BMID000000140660, a genome-scale metabolic model of Arcobacter butzleri (strain RM4018). It holds 4 reactions and 2 genes.
The model assigns no subsystems; reactions are grouped by the KEGG pathway of their KEGG reaction, so a group may be only a fragment of its pathway. Arrows are two-way because the pipeline did not curate directions.

1. R05351 (MNXR16035_i), EC 1.1.1.-
   H(+) + NADH(2-) + acetyl-CoA(4-) <=> CoA + oxirane + NAD(+)  (intracellular)
   Genes: ABU_RS03925

2. Chloroacetaldehyde:NAD+ oxidoreductase (MNXR16009_i), EC 1.2.1.-, 1.2.1.3
   2 H(+) + NADH(2-) + chloroacetate <=> chloroacetaldehyde + H2O + NAD(+)  (intracellular)
   Genes: ABU_RS01890

3. R05237 (MNXR15975_i), EC 1.2.1.3
   H2O + trans-3-Chloroallyl aldehyde <=> 2 H(+) + 3-chloroacrylate  (intracellular)
   Genes: ABU_RS01890

4. R05238 (MNXR59811_i), EC 1.2.1.3
   H2O + cis-3-Chloroallyl aldehyde <=> 2 H(+) + cis-3-Chloroacrylic acid  (intracellular)
   Genes: ABU_RS01890